KBase model GCF_000828975.1: Arginine and proline metabolism
Organism: Burkholderiales bacterium GJ-E10
17 reactions and 11 genes.
The model file names no subsystems; reactions are grouped by the subsystem or pathway that their identifiers have in BiGG, VMH, KEGG or MetaCyc, so a group may be only a fragment of its pathway.

1. Proline dehydrogenase (rxn09188_c0), EC 1.5.99.8
   FAD + L-Proline ⇌ FADH2 + 1-Pyrroline-5-carboxylate  (cytosol)
   Genes: E1O_RS00495

2. L-Proline:NADP+ 5-oxidoreductase (rxn00931_c0), EC 1.5.1.2
   NADP + L-Proline ⇌ NADPH + 2 H+ + 1-Pyrroline-5-carboxylate  (cytosol)
   Genes: E1O_RS03075
   KEGG R01251

3. L-Proline:NAD+ 5-oxidoreductase (rxn00929_c0), EC 1.5.1.2
   NAD + L-Proline ⇌ NADH + 2 H+ + 1-Pyrroline-5-carboxylate  (cytosol)
   Genes: E1O_RS03075
   KEGG R01248

4. L-arginine carboxy-lyase (agmatine-forming) (rxn00405_c0), EC 4.1.1.19
   L-Arginine + H+ → CO2 + Agmatine  (cytosol)
   Genes: E1O_RS13755
   KEGG R00566

5. L-Arginine amidinohydrolase (rxn00394_c0), EC 3.5.3.1
   H2O + L-Arginine → Ornithine + Urea  (cytosol)
   Genes: E1O_RS04835
   KEGG R00551

6. N2-Acetyl-L-ornithine:L-glutamate N-acetyltransferase (rxn01636_c0), EC 2.3.1.35
   L-Glutamate + N-Acetylornithine ⇌ Ornithine + N-Acetyl-L-glutamate  (cytosol)
   Genes: E1O_RS11775
   KEGG R02282

7. L-ornithine carboxy-lyase (putrescine-forming) (rxn00470_c0), EC 4.1.1.17
   Ornithine + H+ → CO2 + Putrescine  (cytosol)
   Genes: E1O_RS13755
   KEGG R00670

8. Carbamoyl-phosphate:L-ornithine carbamoyltransferase (rxn01019_c0), EC 2.1.3.3
   Ornithine + Carbamoylphosphate → Phosphate + H+ + Citrulline  (cytosol)
   Genes: E1O_RS07420
   KEGG R01398

9. ATP:N-acetyl-L-glutamate 5-phosphotransferase (rxn01917_c0), EC 2.7.2.8
   ATP + N-Acetyl-L-glutamate ⇌ ADP + n-acetylglutamyl-phosphate  (cytosol)
   Genes: E1O_RS13275
   KEGG R02649

10. N-acetyl-L-glutamate-5-semialdehyde:NADP+ 5-oxidoreductase (phosphrylating) (rxn02465_c0), EC 1.2.1.38
   NADPH + H+ + n-acetylglutamyl-phosphate → NADP + Phosphate + 2-Acetamido-5-oxopentanoate  (cytosol)
   Genes: E1O_RS01900
   KEGG R03443

11. trans-4-Hydroxy-L-proline:(acceptor) oxidoreductase (rxn02359_c0), EC 1.5.-.-
   FAD + trans-4-Hydroxy-L-proline ⇌ FADH2 + 3-Hydroxy-L-1-pyrroline-5-carboxylate  (cytosol)
   Genes: E1O_RS00495
   KEGG R03295

12. ATP:L-glutamate 5-phosphotransferase (rxn00179_c0), EC 2.7.2.11
   ATP + L-Glutamate ⇌ ADP + L-Glutamyl 5-phosphate  (cytosol)
   Genes: E1O_RS15400
   KEGG R00239

13. L-glutamate-5-semialdehyde:NADP+ 5-oxidoreductase (phosphorylating) (rxn02373_c0), EC 1.2.1.41
   NADPH + H+ + L-Glutamyl 5-phosphate → NADP + Phosphate + L-Glutamate5-semialdehyde  (cytosol)
   Genes: E1O_RS02360
   KEGG R03313

14. L-glutamate 5-semialdehyde dehydratase (spontaneous) (rxn02374_c0)
   L-Glutamate5-semialdehyde → H2O + H+ + 1-Pyrroline-5-carboxylate  (cytosol)
   KEGG R03314

15. L-Glutamate 5-semialdehyde:NAD+ oxidoreductase (rxn00183_c0), EC 1.2.1.88, 1.5.1.12
   H2O + NAD + L-Glutamate5-semialdehyde → NADH + L-Glutamate + 2 H+  (cytosol)
   Genes: E1O_RS00495
   KEGG R00245

16. Acetyl-CoA:L-glutamate N-acetyltransferase (rxn00192_c0), EC 2.3.1.1
   Acetyl-CoA + L-Glutamate → CoA + H+ + N-Acetyl-L-glutamate  (cytosol)
   Genes: E1O_RS08130 and E1O_RS11775
   KEGG R00259

17. L-Ornithine:2-oxo-acid aminotransferase (rxn00467_c0), EC 2.6.1.13
   L-Glutamate + L-Glutamate5-semialdehyde → 2-Oxoglutarate + Ornithine  (cytosol)
   KEGG R00667

Genes: E1O_RS15400, E1O_RS08130, E1O_RS11775, E1O_RS13755, E1O_RS00495, E1O_RS13275, E1O_RS04835, E1O_RS03075, E1O_RS02360, E1O_RS01900, E1O_RS07420